One subsystem of Gut microbiome atlas model msp_0336, a genome-scale metabolic model of Bacteroides fluxus (metagenomic species pangenome msp_0336): 21 reactions.
The model file names no subsystems; reactions are grouped by the subsystem or pathway that their identifiers have in BiGG, VMH, KEGG or MetaCyc, so a group may be only a fragment of its pathway.

reaction | equation | compartment | EC | gene rule | PMID
serine O-acetyltransferase | Acetyl-CoA + L-Serine -> CoA + O-Acetyl-L-serine | cytosol | 2.3.1.30 | - | -
O3-Acetyl-L-serine acetate-lyase (adding hydrogen sulfide) | H2S + O-Acetyl-L-serine -> Acetate + H+ + L-Cysteine | cytosol | 2.5.1.47, 2.5.1.65, 4.2.99.8 | - | -
L-Cysteine L-homocysteine-lyase (deaminating) | H2O + L-Cysteine -> NH3 + Pyruvate + H2S | cytosol | 4.1.99.1, 4.4.1.1, 4.4.1.8 | - | -
L-Cystine Lysteine-lyase (deaminating) | H2O + L-Cystine <-> NH3 + Pyruvate + Thiocysteine | cytosol | 4.4.1.1, 4.4.1.8 | - | -
O-Acetyl-L-homoserine acetate-lyase (adding methanethiol) | H2S + O-Acetyl-L-homoserine -> Acetate + H+ + Homocysteine | cytosol | 2.5.1.49, 4.2.99.8, 4.2.99.10 | - | -
5-Methyltetrahydrofolate:L-homocysteine S-methyltransferase | 5-Methyltetrahydrofolate + Homocysteine -> L-Methionine + Tetrahydrofolate | cytosol | 2.1.1.13, 2.1.1.14 | - | -
ATP:L-methione S-adenosyltransferase | H2O + ATP + L-Methionine <-> Phosphate + PPi + S-Adenosyl-L-methionine | cytosol | 2.5.1.6 | - | -
S-Adenosyl-L-methionine carboxy-lyase | S-Adenosyl-L-methionine + H+ -> CO2 + S-Adenosylmethioninamine | cytosol | 4.1.1.50 | - | -
S-Adenosyl-L-methionine:DNA (cytosine-5-)-methyltransferase | S-Adenosyl-L-methionine + DNA cytosine -> S-Adenosyl-homocysteine + H+ + DNA 5-methylcytosine | cytosol | 2.1.1.37 | - | -
S-Adenosyl-L-homocysteine homocysteinylribohydrolase | H2O + S-Adenosyl-homocysteine <-> Adenine + S-Ribosylhomocysteine | cytosol | 3.2.2.9 | - | -
Methylthioadenosine methylthioribohydrolase | H2O + 5-Methylthioadenosine <-> Adenine + 5-Methylthio-D-ribose | cytosol | 3.2.2.16, 3.2.2.9 | - | -
2-keto-4-methylthiobutyrate transamination | L-Glutamate + 4-methylthio 2-oxobutyrate <-> 2-Oxoglutarate + L-Methionine | cytosol | 2.6.1.5, 2.6.1.57 | - | -
L-Cysteine:2-oxoglutarate aminotransferase | 2-Oxoglutarate + L-Cysteine <-> L-Glutamate + Mercaptopyruvate | cytosol | 2.6.1.3, 2.6.1.1 | - | -
L-Cysteate:2-oxoglutarate aminotransferase | 2-Oxoglutarate + L-Cysteate <-> L-Glutamate + 3-Sulfopyruvate | cytosol | 2.6.1.1 | - | -
3-Sulfino-L-alanine:2-oxoglutarate aminotransferase | L-Glutamate + 3-Sulfinopyruvate -> 2-Oxoglutarate + 3-Sulfinoalanine | cytosol | 2.6.1.1 | - | -
5-Methyltetrahydropteroyltri-L-glutamate:L-homocysteine | 5-Methyltetrahydropteroyltri-L-glutamate + Homocysteine -> L-Methionine + Tetrahydropteroyltri-L-glutamate | cytosol | 2.1.1.14 | - | -
L-Serine hydro-lyase (deaminating) | L-Serine <-> H2O + Dehydroalanine | cytosol | 4.3.1.17 | - | -
Acetyl-CoA:L-homoserine O-acetyltransferase | Acetyl-CoA + L-Homoserine -> CoA + O-Acetyl-L-homoserine | cytosol | 2.3.1.31 | - | -
O-Acetyl-L-homoserine acetate-lyase (adding methanethiol) | H2S2O3 + O-Acetyl-L-homoserine + trdrd -> Acetate + Sulfite + Homocysteine + trdox | cytosol | 2.5.1.49 | - | -
Succinyl-CoA:L-homoserine O-succinyltransferase | Succinyl-CoA + L-Homoserine -> CoA + O-Succinyl-L-homoserine | cytosol | 2.3.1.46 | - | -
L-methionine:oxidized-thioredoxin S-oxidoreductase | L-Methionine S-oxide + trdrd -> H2O + L-Methionine + trdox | cytosol | 1.8.4.13, 1.8.4.14 | - | -

Subsystem: Cysteine and methionine metabolism